SRR9219923.asm1 (Gibbons-Lab/2021_microbiome_course_data): Transport, ABC system
Organism: an organism or community that the file does not name
6 reactions and 11 genes.
The model file names no subsystems; reactions are grouped by the subsystem or pathway that their identifiers have in BiGG, VMH, KEGG or MetaCyc, so a group may be only a fragment of its pathway.

1. GABA transport via ABC system  periplasm (4ABUTabcpp)
   4-Aminobutanoate [periplasm] + ATP [cytosol] + H2O [cytosol] → 4-Aminobutanoate [cytosol] + ADP [cytosol] + H+ [cytosol] + Phosphate [cytosol]
   Genes: k141_101_20 and k141_104_15

2. L Alaninylglutamate  LalaLglu  transport via ABC system  periplasm (ALAGLUabcpp)
   L-alanine-L-glutamate [periplasm] + ATP [cytosol] + H2O [cytosol] → L-alanine-L-glutamate [cytosol] + ADP [cytosol] + H+ [cytosol] + Phosphate [cytosol]
   Genes: (k141_375_131 and k141_375_132 and k141_375_133 and k141_375_134) or (k141_375_130 and k141_375_131 and k141_375_132 and k141_375_133 and k141_375_134)

3. Beta alanyl L alanine transport via ABC system  periplasm (BLAMDabcpp)
   ATP [cytosol] + Beta Alaninamide [periplasm] + H2O [cytosol] → ADP [cytosol] + Beta Alaninamide [cytosol] + H+ [cytosol] + Phosphate [cytosol]
   Genes: (k141_375_131 and k141_375_132 and k141_375_133 and k141_375_134) or (k141_375_130 and k141_375_131 and k141_375_132 and k141_375_133 and k141_375_134)

4. Carnosine transport via ABC system  periplasm (CARNabcpp)
   ATP [cytosol] + L-Carnosine [periplasm] + H2O [cytosol] → ADP [cytosol] + L-Carnosine [cytosol] + H+ [cytosol] + Phosphate [cytosol]
   Genes: (k141_375_131 and k141_375_132 and k141_375_133 and k141_375_134) or (k141_375_130 and k141_375_131 and k141_375_132 and k141_375_133 and k141_375_134)

5. Phenylacetaldehyde transport via ABC system  periplasm (PACALtabcpp)
   ATP [cytosol] + H2O [cytosol] + Phenylacetaldehyde [periplasm] → ADP [cytosol] + H+ [cytosol] + Phenylacetaldehyde [cytosol] + Phosphate [cytosol]
   Genes: k141_262_32

6. Urea transport via ABC system (periplasm) (UREAabcpp)
   ATP [cytosol] + H2O [cytosol] + Urea [periplasm] → ADP [cytosol] + H+ [cytosol] + Phosphate [cytosol] + Urea [cytosol]
   Genes: k141_143_48 and k141_143_50 and k141_143_51
   Rhea 32803, 32804; MetaNetX MNXR105155